Organism: Campylobacter jejuni subsp. jejuni 81-176
Category: Metabolite Pathway / Metabolic
Propagated by homology from SMP0000841

## Description
Galactose can be synthesized through two pathways: melibiose degradation involving an alpha galactosidase and lactose degradation involving a beta galactosidase. Melibiose is first transported inside the cell through the melibiose:Li+/Na+/H+ symporter. Once inside the cell, melibiose is degraded through alpha galactosidase into an alpha-D-galactose and a beta-D-glucose. The beta-D-glucose is phosphorylated by a glucokinase to produce a beta-D-glucose-6-phosphate which can spontaneously be turned into a alpha D glucose 6 phosphate. This alpha D-glucose-6-phosphate is metabolized into a glucose -1-phosphate through a phosphoglucomutase-1. The glucose -1-phosphate is transformed into a uridine diphosphate glucose through UTP--glucose-1-phosphate uridylyltransferase. The product, uridine diphosphate glucose, can undergo a reversible reaction in which it can be turned into uridine diphosphategalactose through an UDP-glucose 4-epimerase. Galactose can also be produced by lactose degradation involving a lactose permease to uptake lactose from the environment and a beta-galactosidase to turn lactose into Beta-D-galactose. Beta-D-galactose can also be uptaken from the environment through a galactose proton symporter. Galactose is degraded through the following process: Beta-D-galactose is introduced into the cytoplasm through a galactose proton symporter, or it can be synthesized from an alpha lactose that is introduced into the cytoplasm through a lactose permease. Alpha lactose interacts with water through a beta-galactosidase resulting in a beta-D-glucose and beta-D-galactose. Beta-D-galactose is isomerized into D-galactose. D-Galactose undergoes phosphorylation through a galactokinase, hence producing galactose 1 phosphate. On the other side of the pathway, a gluose-1-phosphate (product of the interaction of alpha-D-glucose 6-phosphate with a phosphoglucomutase resulting in a alpha-D-glucose-1-phosphate, an isomer of Glucose 1-phosphate, or an isomer of Beta-D-glucose 1-phosphate) interacts with UTP and a hydrogen ion in order to produce a uridine diphosphate glucose. This is followed by the interaction of galactose-1-phosphate with an established amount of uridine diphosphate glucose through a galactose-1-phosphate uridylyltransferase, which in turn output a glucose-1-phosphate and a uridine diphosphate galactose. The glucose -1-phosphate is transformed into a uridine diphosphate glucose through UTP--glucose-1-phosphate uridylyltransferase. The product, uridine diphosphate glucose, can undergo a reversible reaction in which it can be turned into uridine diphosphategalactose through an UDP-glucose 4-epimerase, and so the cycle can keep going as long as more lactose or galactose is imported into the cell

Pathway: Galactose Metabolism (SMP0402347)